ML_bin_33_pep (JianfengLiu1/Biohydrogen_GEMs_iMeta): Exchange and demand reactions
Organism: an organism or community that the file does not name
4 reactions.

Boundary reactions, extracellular space, both ways: N-Acetyl-D-glucosamine 1-phosphate; L-Lactate; Propanoyl phosphate; D-tartrate.